# De Novo Triacylglycerol Biosynthesis TG(20:0/18:0/i-12:0) (SMP0105486, PW106527)

Organism: Rattus norvegicus
Category: Metabolic

## Reactions
1. NADH + Dihydroxyacetone phosphate + Hydrogen Ion => NAD + Glycerol 3-phosphate; catalyst: Glycerol-3-phosphate dehydrogenase [NAD(+)], cytoplasmic (Gpd1l)
2. Eicosanoyl-CoA + Glycerol 3-phosphate => Coenzyme A + LPA(20:0/0:0); catalyst: Glycerol-3-phosphate acyltransferase 2, mitochondrial (Gpat2)
3. Transport: LPA(20:0/0:0) [Mitochondrial Outer Membrane] => LPA(20:0/0:0) [Endoplasmic Reticulum Membrane]
4. LPA(20:0/0:0) + Stearoyl-CoA => Coenzyme A + PA(20:0/18:0); catalyst: 1-acylglycerol-3-phosphate O-acyltransferase 1
5. Water + PA(20:0/18:0) => DG(20:0/18:0/0:0) + Phosphate; catalyst: Lipin 2
6. DG(20:0/18:0/0:0) + Isododecanoyl-CoA => Coenzyme A + TG(20:0/18:0/i-12:0); catalyst: Diacylglycerol O-acyltransferase (Dgat1)

## Linked pathways
Glycolysis via Dihydroxyacetone phosphate

## Proteins
Glycerol-3-phosphate dehydrogenase [NAD(+)] (Gpd1l, D3ZAP9); Glycerol-3-phosphate acyltransferase 2, mitochondrial (Gpat2, D3ZI76); 1-acylglycerol-3-phosphate O-acyltransferase 1; Lipin 2; Diacylglycerol O-acyltransferase 1 (Dgat1, Q9ERM3)

## Metabolites
Coenzyme A; DG(20:0/18:0/0:0); Dihydroxyacetone phosphate; Eicosanoyl-CoA; Glycerol 3-phosphate; Hydrogen Ion; Isododecanoyl-CoA; LPA(20:0/0:0); NAD; NADH; PA(20:0/18:0); Phosphate; Stearoyl-CoA; TG(20:0/18:0/i-12:0); Water

## Description
A triglyceride (TG, triacylglycerol, TAG, or triacylglyceride) is an ester derived from glycerol and three fatty acids. Triglycerides are the main constituents of body fat in humans and other animals, as well as vegetable fat. They are also present in the blood to enable the bidirectional transference of adipose fat and blood glucose from the liver, and are a major component of human skin oils (Wikipedia). De novo biosynthesis of triglycerides is also known as the phosphatidic acid pathway, and it is mainly associated with the liver and adipose tissue. All membrane-localized enzymes are coloured dark green in the image. First, dihydroxyacetone phosphate (or glycerone phosphate) from glycolysis is used by the cytosolic enzyme glycerol-3-phosphate dehydrogenase [NAD(+)] to synthesize sn-glycerol 3-phosphate. Second, the mitochondrial outer membrane enzyme glycerol-3-phosphate acyltransferase esterifies an acyl-group to the sn-1 position of sn-glycerol 3-phosphate to form 1-acyl-sn-glycerol 3-phosphate (lysophosphatidic acid or LPA). The next three steps are localized to the endoplasmic reticulum membrane. The enzyme 1-acyl-sn-glycerol-3-phosphate acyltransferase converts LPA into phosphatidic acid (1,2-diacyl-sn-glycerol 3-phosphate) by esterifying an acyl-group to the sn-2 position of the glycerol backbone. Next, magnesium-dependent phosphatidate phosphatase catalyzes the conversion of phosphatidic acid into diacylglycerol. Last, the enzyme diacylglycerol O-acyltransferase synthesizes triacylglycerol from diacylglycerol and a fatty acyl-CoA.